Path2Models BMID000000140933: Biosynthesis of type II polyketide products
Organism: Mycobacterium tuberculosis (strain F11)
3 reactions.
The model assigns no subsystems; reactions are grouped by the KEGG pathway of their KEGG reaction, so a group may be only a fragment of its pathway. Arrows are two-way because the pipeline did not curate directions.

- H2O + Dihydrokalafungin <=> dioxygen + 5-Deoxodihydrokalafungin in the intracellular. R06696, no gene assigned.
- H2O + (S)-DNPA <=> 2-((1R,3S),-1',9'-dihydroxy-1'-methyl-10'-oxo-3',4',5',10'-tetrahydro-1H-benzo[g]isochromen-3'-yl)acetate in the intracellular. R09308 (EC 4.2.1.-), no gene assigned.
- (S)-4-(3'-acetyl-5'-hydroxy-4'-oxo-1',4'-dihydronapthalen-2'-yl)-3-hydroxybutanoate <=> 2-((1R,3S),-1',9'-dihydroxy-1'-methyl-10'-oxo-3',4',5',10'-tetrahydro-1H-benzo[g]isochromen-3'-yl)acetate in the intracellular. R09307, no gene assigned.